C_beijerinckii_13821 (DriesClose/Validation-PaRMMoSaHN), a genome-scale metabolic model of an organism or community that the file does not name: subsystems with one or two reactions (part 2 of 5)

assimilatory sulfate reduction III
- ATP + Sulfate ⇌ PPi + APS in the cytosol. ATP:sulfate adenylyltransferase (EC 2.7.7.4), encoded by EGBHEG_10455 and EGBHEG_10460.
- ATP + Selenate → PPi + H+ + Adenylylselenate in the cytosol. ATP:selenate adenylyltransferase (EC 2.7.7.4), encoded by EGBHEG_10455 and EGBHEG_10460.

selenate reduction
- ATP + Sulfate ⇌ PPi + APS in the cytosol. ATP:sulfate adenylyltransferase (EC 2.7.7.4), encoded by EGBHEG_10455 and EGBHEG_10460.
- ATP + Selenate → PPi + H+ + Adenylylselenate in the cytosol. ATP:selenate adenylyltransferase (EC 2.7.7.4), encoded by EGBHEG_10455 and EGBHEG_10460.

sulfite oxidation II
- Phosphate + APS → ADP + Sulfate in the cytosol. ADP:sulfate adenylyltransferase (EC 2.7.7.5), encoded by EGBHEG_12865.
- APS + FADH2 → 2 H+ + AMP + FAD + Sulfite in the cytosol. AMP,sulfite:acceptor oxidoreductase (adenosine-5'-phosphosulfate-forming) (EC 1.8.99.2), encoded by EGBHEG_10445.

roseoflavin biosynthesis
- Riboflavin + ATP → H+ + ADP + FMN in the cytosol. ATP:riboflavin 5'-phosphotransferase (EC 2.7.1.26), encoded by EGBHEG_19700.

PWY4
- H2O + L-Arginine → NH3 + Citrulline in the cytosol. L-Arginine iminohydrolase (EC 3.5.3.6), no gene assigned.

arginine dependent acid resistance
- H+ + L-Arginine → CO2 + Agmatine in the cytosol. L-arginine carboxy-lyase (agmatine-forming) (EC 4.1.1.19), encoded by EGBHEG_09235 or EGBHEG_10640.

L-arginine degradation III (arginine decarboxylase/agmatinase pathway)
- H+ + L-Arginine → CO2 + Agmatine in the cytosol. L-arginine carboxy-lyase (agmatine-forming) (EC 4.1.1.19), encoded by EGBHEG_09235 or EGBHEG_10640.

putrescine biosynthesis I
- H+ + L-Arginine → CO2 + Agmatine in the cytosol. L-arginine carboxy-lyase (agmatine-forming) (EC 4.1.1.19), encoded by EGBHEG_09235 or EGBHEG_10640.

D-cycloserine biosynthesis
- Acetyl-CoA + L-Serine → CoA + O-Acetyl-L-serine in the cytosol. acetyl-CoA:L-serine O-acetyltransferase (EC 2.3.1.30), encoded by EGBHEG_25835.

N-3-oxalyl-L-2,3-diaminopropanoate biosynthesis
- Acetyl-CoA + L-Serine → CoA + O-Acetyl-L-serine in the cytosol. acetyl-CoA:L-serine O-acetyltransferase (EC 2.3.1.30), encoded by EGBHEG_25835.
- Oxalyl-CoA + L-2,3-Diaminopropionate → H+ + CoA + N3-Oxalyl-L-2,3-diaminopropanoate in the cytosol. Oxalyl-CoA:L-2,3-diaminopropanoate N3-oxalyltransferase (EC 2.3.1.58), encoded by EGBHEG_09460 or EGBHEG_25830 or EGBHEG_25980.

vancomycin resistance II
- L-Serine ⇌ D-Serine in the cytosol. serine racemase (EC 5.1.1.10, 5.1.1.18), encoded by EGBHEG_10845.
- H2O + Ala-Ala → 2 D-Alanine in the cytosol. D-Ala-D-Ala dipeptidase (EC 3.4.13.22), no gene assigned.

PWY-8140
- L-Serine ⇌ D-Serine in the cytosol. serine racemase (EC 5.1.1.10, 5.1.1.18), encoded by EGBHEG_10845.

betanidin degradation
- H2O2 + Methanol → 2 H2O + Formaldehyde in the cytosol. methanol:hydrogen-peroxide oxidoreductase (EC 1.11.1.6, 1.11.1.21), encoded by EGBHEG_06935.

matairesinol biosynthesis
- H2O2 + Methanol → 2 H2O + Formaldehyde in the cytosol. methanol:hydrogen-peroxide oxidoreductase (EC 1.11.1.6, 1.11.1.21), encoded by EGBHEG_06935.

sesamin biosynthesis
- H2O2 + Methanol → 2 H2O + Formaldehyde in the cytosol. methanol:hydrogen-peroxide oxidoreductase (EC 1.11.1.6, 1.11.1.21), encoded by EGBHEG_06935.

justicidin B biosynthesis
- H2O2 + Methanol → 2 H2O + Formaldehyde in the cytosol. methanol:hydrogen-peroxide oxidoreductase (EC 1.11.1.6, 1.11.1.21), encoded by EGBHEG_06935.

baicalein degradation (hydrogen peroxide detoxification)
- H2O2 + Methanol → 2 H2O + Formaldehyde in the cytosol. methanol:hydrogen-peroxide oxidoreductase (EC 1.11.1.6, 1.11.1.21), encoded by EGBHEG_06935.

xanthommatin biosynthesis
- H2O2 + Methanol → 2 H2O + Formaldehyde in the cytosol. methanol:hydrogen-peroxide oxidoreductase (EC 1.11.1.6, 1.11.1.21), encoded by EGBHEG_06935.

formaldehyde oxidation IV (thiol-independent)
- H2O + NAD + Formaldehyde → 2 H+ + NADH + Formate in the cytosol. Formaldehyde:NAD+ oxidoreductase (EC 1.2.1.46), encoded by EGBHEG_21390.

thiamine salvage III
- ATP + Thiamin → H+ + TPP + AMP in the cytosol. ATP:thiamine diphosphotransferase (EC 2.7.6.2), no gene assigned.
- TPP + ATP → ADP + Thiamin triphosphate in the cytosol. ATP:thiamine-diphosphate phosphotransferase (EC 2.7.6.2), no gene assigned.

thiamine triphosphate metabolism
- TPP + ATP → ADP + Thiamin triphosphate in the cytosol. ATP:thiamine-diphosphate phosphotransferase (EC 2.7.6.2), no gene assigned.

S-methyl-L-methionine cycle
- S-Adenosyl-L-methionine + Homocysteine → H+ + L-Methionine + S-Adenosyl-homocysteine in the cytosol. S-Adenosyl-L-methionine:L-homocysteine S-methyltransferase (EC 2.1.1.10), encoded by EGBHEG_00385.
- Homocysteine + S-Methyl-L-methionine → H+ + 2 L-Methionine in the cytosol. S-methylmethionine homocysteine transmethylase (EC 2.1.1.10), encoded by EGBHEG_00385.

fosfomycin biosynthesis
- Phosphoenolpyruvate ⇌ 3-Phosphonopyruvate in the cytosol. Phosphoenolpyruvate 2,3-phosphonomutase (EC 5.4.2.9), encoded by EGBHEG_09550.
- 2 H+ + 3-Phosphonopyruvate → CO2 + Phosphonoacetaldehyde in the cytosol. 3-phosphonopyruvate carboxy-lyase (EC 4.1.1.82), no gene assigned.

phosphinothricin tripeptide biosynthesis
- Phosphoenolpyruvate ⇌ 3-Phosphonopyruvate in the cytosol. Phosphoenolpyruvate 2,3-phosphonomutase (EC 5.4.2.9), encoded by EGBHEG_09550.
- 2 H+ + 3-Phosphonopyruvate → CO2 + Phosphonoacetaldehyde in the cytosol. 3-phosphonopyruvate carboxy-lyase (EC 4.1.1.82), no gene assigned.

dehydrophos biosynthesis
- Phosphoenolpyruvate ⇌ 3-Phosphonopyruvate in the cytosol. Phosphoenolpyruvate 2,3-phosphonomutase (EC 5.4.2.9), encoded by EGBHEG_09550.
- 2 H+ + 3-Phosphonopyruvate → CO2 + Phosphonoacetaldehyde in the cytosol. 3-phosphonopyruvate carboxy-lyase (EC 4.1.1.82), no gene assigned.

FR-900098 and FR-33289 antibiotics biosynthesis
- Phosphoenolpyruvate ⇌ 3-Phosphonopyruvate in the cytosol. Phosphoenolpyruvate 2,3-phosphonomutase (EC 5.4.2.9), encoded by EGBHEG_09550.

rhizocticin A and B biosynthesis
- Phosphoenolpyruvate ⇌ 3-Phosphonopyruvate in the cytosol. Phosphoenolpyruvate 2,3-phosphonomutase (EC 5.4.2.9), encoded by EGBHEG_09550.
- 2 H+ + 3-Phosphonopyruvate → CO2 + Phosphonoacetaldehyde in the cytosol. 3-phosphonopyruvate carboxy-lyase (EC 4.1.1.82), no gene assigned.

phosalacine biosynthesis
- Phosphoenolpyruvate ⇌ 3-Phosphonopyruvate in the cytosol. Phosphoenolpyruvate 2,3-phosphonomutase (EC 5.4.2.9), encoded by EGBHEG_09550.
- 2 H+ + 3-Phosphonopyruvate → CO2 + Phosphonoacetaldehyde in the cytosol. 3-phosphonopyruvate carboxy-lyase (EC 4.1.1.82), no gene assigned.

PWY-8067
- Phosphoenolpyruvate ⇌ 3-Phosphonopyruvate in the cytosol. Phosphoenolpyruvate 2,3-phosphonomutase (EC 5.4.2.9), encoded by EGBHEG_09550.
- 2 H+ + 3-Phosphonopyruvate → CO2 + Phosphonoacetaldehyde in the cytosol. 3-phosphonopyruvate carboxy-lyase (EC 4.1.1.82), no gene assigned.

staphyloferrin A biosynthesis
- Ornithine ⇌ D-Ornithine in the cytosol. ornithine racemase (EC 5.1.1.10, 5.1.1.12), encoded by EGBHEG_10845.

(S)-reticuline biosynthesis I
- 2-Oxoglutarate + L-Tryptophan ⇌ L-Glutamate + Indolepyruvate in the cytosol. L-Tryptophan:2-oxoglutarate aminotransferase (EC 2.6.1.1, 2.6.1.57, 2.6.1.27), encoded by EGBHEG_00200 or EGBHEG_09735 or EGBHEG_10665.
- 2-Oxoglutarate + 5-Hydroxy-L-tryptophan ⇌ L-Glutamate + 5-Hydroxyindolepyruvate in the cytosol. 5-Hydroxy-L-tryptophan:2-oxoglutarate aminotransferase (EC 2.6.1.1, 2.6.1.57, 2.6.1.27), encoded by EGBHEG_00200 or EGBHEG_09735 or EGBHEG_10665.

L-tryptophan degradation VIII (to tryptophol)
- 2-Oxoglutarate + L-Tryptophan ⇌ L-Glutamate + Indolepyruvate in the cytosol. L-Tryptophan:2-oxoglutarate aminotransferase (EC 2.6.1.1, 2.6.1.57, 2.6.1.27), encoded by EGBHEG_00200 or EGBHEG_09735 or EGBHEG_10665.
- 2-Oxoglutarate + 5-Hydroxy-L-tryptophan ⇌ L-Glutamate + 5-Hydroxyindolepyruvate in the cytosol. 5-Hydroxy-L-tryptophan:2-oxoglutarate aminotransferase (EC 2.6.1.1, 2.6.1.57, 2.6.1.27), encoded by EGBHEG_00200 or EGBHEG_09735 or EGBHEG_10665.

L-tyrosine degradation II
- 2-Oxoglutarate + L-Tryptophan ⇌ L-Glutamate + Indolepyruvate in the cytosol. L-Tryptophan:2-oxoglutarate aminotransferase (EC 2.6.1.1, 2.6.1.57, 2.6.1.27), encoded by EGBHEG_00200 or EGBHEG_09735 or EGBHEG_10665.
- 2-Oxoglutarate + 5-Hydroxy-L-tryptophan ⇌ L-Glutamate + 5-Hydroxyindolepyruvate in the cytosol. 5-Hydroxy-L-tryptophan:2-oxoglutarate aminotransferase (EC 2.6.1.1, 2.6.1.57, 2.6.1.27), encoded by EGBHEG_00200 or EGBHEG_09735 or EGBHEG_10665.

4-hydroxyphenylpyruvate biosynthesis
- 2-Oxoglutarate + L-Tryptophan ⇌ L-Glutamate + Indolepyruvate in the cytosol. L-Tryptophan:2-oxoglutarate aminotransferase (EC 2.6.1.1, 2.6.1.57, 2.6.1.27), encoded by EGBHEG_00200 or EGBHEG_09735 or EGBHEG_10665.
- 2-Oxoglutarate + 5-Hydroxy-L-tryptophan ⇌ L-Glutamate + 5-Hydroxyindolepyruvate in the cytosol. 5-Hydroxy-L-tryptophan:2-oxoglutarate aminotransferase (EC 2.6.1.1, 2.6.1.57, 2.6.1.27), encoded by EGBHEG_00200 or EGBHEG_09735 or EGBHEG_10665.

atromentin biosynthesis
- 2-Oxoglutarate + L-Tryptophan ⇌ L-Glutamate + Indolepyruvate in the cytosol. L-Tryptophan:2-oxoglutarate aminotransferase (EC 2.6.1.1, 2.6.1.57, 2.6.1.27), encoded by EGBHEG_00200 or EGBHEG_09735 or EGBHEG_10665.
- 2-Oxoglutarate + 5-Hydroxy-L-tryptophan ⇌ L-Glutamate + 5-Hydroxyindolepyruvate in the cytosol. 5-Hydroxy-L-tryptophan:2-oxoglutarate aminotransferase (EC 2.6.1.1, 2.6.1.57, 2.6.1.27), encoded by EGBHEG_00200 or EGBHEG_09735 or EGBHEG_10665.

indole-3-acetate biosynthesis VI (bacteria)
- 2-Oxoglutarate + L-Tryptophan ⇌ L-Glutamate + Indolepyruvate in the cytosol. L-Tryptophan:2-oxoglutarate aminotransferase (EC 2.6.1.1, 2.6.1.57, 2.6.1.27), encoded by EGBHEG_00200 or EGBHEG_09735 or EGBHEG_10665.
- 2-Oxoglutarate + 5-Hydroxy-L-tryptophan ⇌ L-Glutamate + 5-Hydroxyindolepyruvate in the cytosol. 5-Hydroxy-L-tryptophan:2-oxoglutarate aminotransferase (EC 2.6.1.1, 2.6.1.57, 2.6.1.27), encoded by EGBHEG_00200 or EGBHEG_09735 or EGBHEG_10665.

L-homophenylalanine biosynthesis
- 2-Oxoglutarate + L-Phenylalanine ⇌ L-Glutamate + Phenylpyruvate in the cytosol. L-Phenylalanine:2-oxoglutarate aminotransferase (EC 2.6.1.1, 2.6.1.57, 2.6.1.27), encoded by EGBHEG_00200 or EGBHEG_09735 or EGBHEG_10665.

pyruvate fermentation to lactate
- NAD + L-Lactate ⇌ H+ + Pyruvate + NADH in the cytosol. (S)-Lactate:NAD+ oxidoreductase (EC 1.1.1.27), encoded by EGBHEG_05185 or EGBHEG_11055 or EGBHEG_18560.
- NAD + 3-Mercaptolactate ⇌ H+ + NADH + Mercaptopyruvate in the cytosol. 3-Mercaptolactate:NAD+ oxidoreductase (EC 1.1.1.27), encoded by EGBHEG_05185 or EGBHEG_11055 or EGBHEG_18560.

L-alanine degradation II (to D-lactate)
- NAD + D-Lactate ⇌ H+ + Pyruvate + NADH in the cytosol. (R)-Lactate:NAD+ oxidoreductase (EC 1.1.1.28), encoded by EGBHEG_21415.

vancomycin resistance I
- NAD + D-Lactate ⇌ H+ + Pyruvate + NADH in the cytosol. (R)-Lactate:NAD+ oxidoreductase (EC 1.1.1.28), encoded by EGBHEG_21415.
- H2O + Ala-Ala → 2 D-Alanine in the cytosol. D-Ala-D-Ala dipeptidase (EC 3.4.13.22), no gene assigned.

PWY-8274
- NAD + D-Lactate ⇌ H+ + Pyruvate + NADH in the cytosol. (R)-Lactate:NAD+ oxidoreductase (EC 1.1.1.28), encoded by EGBHEG_21415.

1,2-dichloroethane degradation
- H2O + NADP + Acetaldehyde → 2 H+ + NADPH + Acetate in the cytosol. Acetaldehyde:NADP+ oxidoreductase (EC 1.2.1.4), encoded by EGBHEG_04120 or EGBHEG_26430 or EGBHEG_26450.
- H2O + NADP + 6-Oxohexanoate ⇌ 2 H+ + NADPH + Adipate in the cytosol. 6-Oxohexanoate:NADP oxidoreductase (EC 1.2.1.4), encoded by EGBHEG_04120 or EGBHEG_26430 or EGBHEG_26450.

4-aminobutanoate degradation IV
- H2O + NAD + 4-Oxobutanoate → 2 H+ + NADH + Succinate in the cytosol. Succinate-semialdehyde:NAD+ oxidoreductase (EC 1.2.1.24), encoded by EGBHEG_04120 or EGBHEG_26430 or EGBHEG_26450.

4-aminobutanoate degradation I
- H2O + NAD + 4-Oxobutanoate → 2 H+ + NADH + Succinate in the cytosol. Succinate-semialdehyde:NAD+ oxidoreductase (EC 1.2.1.24), encoded by EGBHEG_04120 or EGBHEG_26430 or EGBHEG_26450.
- 2-Oxoglutarate + beta-Alanine ⇌ L-Glutamate + 3-Oxopropanoate in the cytosol. beta-alanine:2-oxoglutarate aminotransferase (EC 2.6.1.120), encoded by EGBHEG_00955 or EGBHEG_09505.

N-methylpyrrolidone degradation
- H2O + NAD + 4-Oxobutanoate → 2 H+ + NADH + Succinate in the cytosol. Succinate-semialdehyde:NAD+ oxidoreductase (EC 1.2.1.24), encoded by EGBHEG_04120 or EGBHEG_26430 or EGBHEG_26450.

4-hydroxyphenylacetate degradation
- H2O + NADP + 4-Oxobutanoate → 2 H+ + NADPH + Succinate in the cytosol. Succinate-semialdehyde:NADP+ oxidoreductase (EC 1.2.1.79), encoded by EGBHEG_04120 or EGBHEG_26430 or EGBHEG_26450.
- H2O + NAD + 5-Carboxymethyl-2-hydroxymuconic semialdehyde ⇌ 2 H+ + NADH + 5-Carboxymethyl-2-hydroxymuconate in the cytosol. 5-carboxymethyl-2-hydroxymuconic-semialdehyde:NAD+ oxidoreductase (EC 1.2.1.60), encoded by EGBHEG_04120 or EGBHEG_26430 or EGBHEG_26450.

nicotine degradation I (pyridine pathway)
- H2O + NADP + 4-Oxobutanoate → 2 H+ + NADPH + Succinate in the cytosol. Succinate-semialdehyde:NADP+ oxidoreductase (EC 1.2.1.79), encoded by EGBHEG_04120 or EGBHEG_26430 or EGBHEG_26450.
- 2-Oxoglutarate + beta-Alanine ⇌ L-Glutamate + 3-Oxopropanoate in the cytosol. beta-alanine:2-oxoglutarate aminotransferase (EC 2.6.1.120), encoded by EGBHEG_00955 or EGBHEG_09505.

4-aminobutanoate degradation II
- H2O + NADP + 4-Oxobutanoate → 2 H+ + NADPH + Succinate in the cytosol. Succinate-semialdehyde:NADP+ oxidoreductase (EC 1.2.1.79), encoded by EGBHEG_04120 or EGBHEG_26430 or EGBHEG_26450.
- 2-Oxoglutarate + beta-Alanine ⇌ L-Glutamate + 3-Oxopropanoate in the cytosol. beta-alanine:2-oxoglutarate aminotransferase (EC 2.6.1.120), encoded by EGBHEG_00955 or EGBHEG_09505.

nicotine degradation II (pyrrolidine pathway)
- H2O + NADP + 4-Oxobutanoate → 2 H+ + NADPH + Succinate in the cytosol. Succinate-semialdehyde:NADP+ oxidoreductase (EC 1.2.1.79), encoded by EGBHEG_04120 or EGBHEG_26430 or EGBHEG_26450.

jadomycin biosynthesis
- ATP + H2CO3 + Acetyl-CoA → Phosphate + H+ + ADP + Malonyl-CoA in the cytosol. Acetyl-CoA:carbon-dioxide ligase (ADP-forming) (EC 6.4.1.2), encoded by EGBHEG_18915 and EGBHEG_18920.

2-aminoethylphosphonate degradation I
- Pyruvate + Ciliatine ⇌ L-Alanine + Phosphonoacetaldehyde in the cytosol. (2-Aminoethyl)phosphonate:pyruvate aminotransferase (EC 2.6.1.37), encoded by EGBHEG_09560.
- H2O + Phosphonoacetaldehyde → Phosphate + H+ + Acetaldehyde in the cytosol. 2-Phosphonoacetaldehyde phosphonohydrolase (EC 3.11.1.1), no gene assigned.

glycine biosynthesis IV
- L-Threonine → Glycine + Acetaldehyde in the cytosol. L-threonine acetaldehyde-lyase (glycine-forming) (EC 4.1.2.48, 4.1.2.5), encoded by EGBHEG_10635.
- L-Allothreonine ⇌ Glycine + Acetaldehyde in the cytosol. L-Allothreonine acetaldehyde-lyase (EC 4.1.2.48, 4.1.2.5), encoded by EGBHEG_10635.

L-threonine degradation IV
- L-Threonine → Glycine + Acetaldehyde in the cytosol. L-threonine acetaldehyde-lyase (glycine-forming) (EC 4.1.2.48, 4.1.2.5), encoded by EGBHEG_10635.
- L-Allothreonine ⇌ Glycine + Acetaldehyde in the cytosol. L-Allothreonine acetaldehyde-lyase (EC 4.1.2.48, 4.1.2.5), encoded by EGBHEG_10635.

mannitol degradation I
- NAD + D-mannitol-1-phosphate ⇌ H+ + NADH + D-fructose-6-phosphate in the cytosol. D-Mannitol-1-phosphate:NAD+ 5-oxidoreductase (EC 1.1.1.17), encoded by EGBHEG_23845.
- NAD + D-mannitol-1-phosphate ⇌ H+ + NADH + 6-O-phosphonato-beta-D-fructofuranose in the cytosol. D-Mannitol-1-phosphate:NAD+ 5-oxidoreductase (EC 1.1.1.17), encoded by EGBHEG_23375 or EGBHEG_23845.

chitin degradation I (archaea)
- H2O + D-Glucosamine phosphate → NH3 + D-fructose-6-phosphate in the cytosol. D-glucosamine-6-phosphate aminohydrolase (ketol isomerizing) (EC 3.5.99.6, 5.3.1.10), encoded by EGBHEG_08650.
- H2O + D-Glucosamine phosphate → NH3 + 6-O-phosphonato-beta-D-fructofuranose in the cytosol. D-glucosamine-6-phosphate aminohydrolase (ketol isomerizing) (EC 3.5.99.6, 5.3.1.10), encoded by EGBHEG_08650.

D-mannose degradation I
- D-mannose-6-phosphate ⇌ D-fructose-6-phosphate in the cytosol. D-mannose-6-phosphate aldose-ketose-isomerase (EC 5.3.1.8), encoded by EGBHEG_18470.
- D-mannose-6-phosphate ⇌ 6-O-phosphonato-beta-D-fructofuranose in the cytosol. D-mannose-6-phosphate aldose-ketose-isomerase (EC 5.3.1.8), encoded by EGBHEG_18470.

mannitol biosynthesis
- D-mannose-6-phosphate ⇌ D-fructose-6-phosphate in the cytosol. D-mannose-6-phosphate aldose-ketose-isomerase (EC 5.3.1.8), encoded by EGBHEG_18470.
- D-mannose-6-phosphate ⇌ 6-O-phosphonato-beta-D-fructofuranose in the cytosol. D-mannose-6-phosphate aldose-ketose-isomerase (EC 5.3.1.8), encoded by EGBHEG_18470.

urea degradation I
- ATP + H2CO3 + Urea → Phosphate + H+ + ADP + Allophanate in the cytosol. Urea:carbon-dioxide ligase (ADP-forming) (EC 6.3.4.6, 3.5.1.45), encoded by (EGBHEG_05010 or EGBHEG_05650) and EGBHEG_23000.
- H2O + CO2 + ATP + Urea → Phosphate + 2 H+ + ADP + Allophanate in the cytosol. Urea carboxylase (EC 6.3.4.6, 3.5.1.45), encoded by (EGBHEG_05010 or EGBHEG_05650) and EGBHEG_23000.

L-cysteine degradation II
- H2O + L-Cysteine → H+ + Pyruvate + NH3 + H2S in the cytosol. L-Cysteine hydrogen-sulfide-lyase (deaminating; pyruvate-forming) (EC 4.4.1.1, 4.2.1.15), encoded by EGBHEG_14115 or EGBHEG_16955 or EGBHEG_23870 or EGBHEG_23875 or EGBHEG_25975.

nitrate reduction II (assimilatory)
- H+ + NADH + Nitrate → H2O + Nitrite + NAD in the cytosol. nitrite:NAD+ oxidoreductase (EC 1.7.1.1, 1.6.6.1), encoded by (EGBHEG_06460 or EGBHEG_12875) and EGBHEG_08925.
- 8 H+ + Nitrite + 6 Reducedferredoxin → 2 H2O + NH3 + 6 Oxidizedferredoxin in the cytosol. Ammonia:ferredoxin oxidoreductase (EC 1.7.7.1), encoded by EGBHEG_16630.

3-oxoadipate degradation
- CoA + 3-Oxoadipyl-CoA → Acetyl-CoA + Succinyl-CoA in the cytosol. Succinyl-CoA:acetyl-CoA C-acyltransferase (EC 2.3.1.9, 2.3.1.16), encoded by EGBHEG_13825 or EGBHEG_24725.

4-methylcatechol degradation (ortho cleavage)
- CoA + 3-Oxoadipyl-CoA → Acetyl-CoA + Succinyl-CoA in the cytosol. Succinyl-CoA:acetyl-CoA C-acyltransferase (EC 2.3.1.9, 2.3.1.16), encoded by EGBHEG_13825 or EGBHEG_24725.

CDP-diacylglycerol biosynthesis II
- H+ + NADH + Glycerone-phosphate → NAD + Glycerol-3-phosphate in the cytosol. sn-Glycerol-3-phosphate:NAD+ 2-oxidoreductase (EC 1.1.1.94), encoded by EGBHEG_19340.
- H+ + NADPH + Glycerone-phosphate → NADP + Glycerol-3-phosphate in the cytosol. sn-Glycerol-3-phosphate:NADP+ 2-oxidoreductase (EC 1.1.1.94), encoded by EGBHEG_19340.

CDP-diacylglycerol biosynthesis I
- H+ + NADH + Glycerone-phosphate → NAD + Glycerol-3-phosphate in the cytosol. sn-Glycerol-3-phosphate:NAD+ 2-oxidoreductase (EC 1.1.1.94), encoded by EGBHEG_19340.
- H+ + NADPH + Glycerone-phosphate → NADP + Glycerol-3-phosphate in the cytosol. sn-Glycerol-3-phosphate:NADP+ 2-oxidoreductase (EC 1.1.1.94), encoded by EGBHEG_19340.

CDP-diacylglycerol biosynthesis III
- H+ + NADH + Glycerone-phosphate → NAD + Glycerol-3-phosphate in the cytosol. sn-Glycerol-3-phosphate:NAD+ 2-oxidoreductase (EC 1.1.1.94), encoded by EGBHEG_19340.
- H+ + NADPH + Glycerone-phosphate → NADP + Glycerol-3-phosphate in the cytosol. sn-Glycerol-3-phosphate:NADP+ 2-oxidoreductase (EC 1.1.1.94), encoded by EGBHEG_19340.

glycerol-3-phosphate shuttle
- H+ + NADH + Glycerone-phosphate → NAD + Glycerol-3-phosphate in the cytosol. sn-Glycerol-3-phosphate:NAD+ 2-oxidoreductase (EC 1.1.1.94), encoded by EGBHEG_19340.

glycerol degradation I
- ATP + Glycerol → H+ + ADP + Glycerol-3-phosphate in the cytosol. ATP:glycerol 3-phosphotransferase (EC 2.7.1.30), encoded by EGBHEG_03090 or EGBHEG_08815 or EGBHEG_12355.

alginate biosynthesis I (algal)
- H2O + 2 NAD + GDP-mannose ⇌ 3 H+ + 2 NADH + GDP-D-mannuronate in the cytosol. GDP-D-mannose:NAD+ 6-oxidoreductase (EC 1.1.1.132), encoded by EGBHEG_07430 or EGBHEG_19005.

alginate biosynthesis II (bacterial)
- H2O + 2 NAD + GDP-mannose ⇌ 3 H+ + 2 NADH + GDP-D-mannuronate in the cytosol. GDP-D-mannose:NAD+ 6-oxidoreductase (EC 1.1.1.132), encoded by EGBHEG_07430 or EGBHEG_19005.

homoglutathione biosynthesis
- ATP + L-Glutamate + L-Cysteine → Phosphate + H+ + ADP + gamma-Glutamylcysteine in the cytosol. L-Glutamate:L-cysteine gamma-ligase (ADP-forming) (EC 6.3.2.2), encoded by EGBHEG_00560.

ergothioneine biosynthesis I (bacteria)
- ATP + L-Glutamate + L-Cysteine → Phosphate + H+ + ADP + gamma-Glutamylcysteine in the cytosol. L-Glutamate:L-cysteine gamma-ligase (ADP-forming) (EC 6.3.2.2), encoded by EGBHEG_00560.

L-cysteine degradation III
- 2-Oxoglutarate + L-Cysteine ⇌ L-Glutamate + Mercaptopyruvate in the cytosol. L-Cysteine:2-oxoglutarate aminotransferase (EC 2.6.1.1), encoded by EGBHEG_00200 or EGBHEG_09735 or EGBHEG_10665 or EGBHEG_26590.

L-cysteine biosynthesis VIII (Thermococcus kodakarensis)
- O-Acetyl-L-serine + H2S → Acetate + L-Cysteine in the cytosol. O3-acetyl-L-serine:hydrogen-sulfide 2-amino-2-carboxyethyltransferase (EC 2.5.1.47), encoded by EGBHEG_09460 or EGBHEG_25830 or EGBHEG_25980.

PWY3
- H2O + Cys-Gly → Glycine + L-Cysteine in the cytosol. L-cysteinylglycine dipeptidase (EC 3.4.11.1, 3.4.1.1), encoded by EGBHEG_04960 or EGBHEG_25265.
- H2O + R-S-Cysteinylglycine ⇌ H+ + Glycine + R-S-Alanine in the cytosol. rxn12003 (EC 3.4.11.1, 3.4.1.1), encoded by EGBHEG_04960.

beta-alanine degradation I
- 2-Oxoglutarate + beta-Alanine ⇌ L-Glutamate + 3-Oxopropanoate in the cytosol. beta-alanine:2-oxoglutarate aminotransferase (EC 2.6.1.120), encoded by EGBHEG_00955 or EGBHEG_09505.

PWY-8120
- 2-Oxoglutarate + beta-Alanine ⇌ L-Glutamate + 3-Oxopropanoate in the cytosol. beta-alanine:2-oxoglutarate aminotransferase (EC 2.6.1.120), encoded by EGBHEG_00955 or EGBHEG_09505.
- H+ + NADPH + 3-Oxopropanoate → NADP + Hydracrylic acid in the cytosol. 3-hydroxypropionate:NADP+ oxidoreductase (EC 1.1.1.298), encoded by EGBHEG_09470 or EGBHEG_12345.

glycine biosynthesis I
- H2O + Glycine + 5-10-Methylenetetrahydrofolate ⇌ L-Serine + Tetrahydrofolate in the cytosol. 5,10-Methylenetetrahydrofolate:glycine hydroxymethyltransferase (EC 2.1.2.1), encoded by EGBHEG_00590.
- L-Serine + H4MPT → H2O + Glycine + 5,10-Methylenetetrahydromethanopterin in the cytosol. 5,10-methylenetetrahydromethanopterin:glycine hydroxymethyltransferase (EC 2.1.2.1), encoded by EGBHEG_00590. Closed in the default model.

CDP-4-dehydro-3,6-dideoxy-D-glucose biosynthesis
- Glucose-1-phosphate + CTP ⇌ PPi + CDP-glucose in the cytosol. CTP:alpha-D-glucose-1-phosphate cytidylyltransferase (EC 2.7.7.33), encoded by EGBHEG_04200 or EGBHEG_09900.
- CDP-glucose → H2O + CDP-4-dehydro-6-deoxy-D-glucose in the cytosol. CDPglucose 4,6-hydro-lyase (EC 4.2.1.45), encoded by EGBHEG_04195 or EGBHEG_09915.

pyrimidine nucleobases salvage I
- PRPP + Uracil → PPi + H+ + UMP in the cytosol. UMP:diphosphate phospho-alpha-D-ribosyltransferase (EC 2.4.2.9), encoded by EGBHEG_21905 or EGBHEG_24710.

anthranilate degradation III (anaerobic)
- ATP + CoA + Anthranilate → PPi + AMP + Anthranilyl-CoA in the cytosol. Anthranilate:CoA ligase (AMP-forming) (EC 6.2.1.32), encoded by EGBHEG_01720.
- ATP + CoA + N-Methylanthranilate → PPi + AMP + N-Methylanthraniloyl-CoA in the cytosol. N-Methylanthranilate:CoA ligase (AMP-forming) (EC 6.2.1.32), encoded by EGBHEG_01720.

2-heptyl-3-hydroxy-4(1H)-quinolone biosynthesis
- ATP + CoA + Anthranilate → PPi + AMP + Anthranilyl-CoA in the cytosol. Anthranilate:CoA ligase (AMP-forming) (EC 6.2.1.32), encoded by EGBHEG_01720.
- ATP + CoA + N-Methylanthranilate → PPi + AMP + N-Methylanthraniloyl-CoA in the cytosol. N-Methylanthranilate:CoA ligase (AMP-forming) (EC 6.2.1.32), encoded by EGBHEG_01720.

aurachin RE biosynthesis
- ATP + CoA + Anthranilate → PPi + AMP + Anthranilyl-CoA in the cytosol. Anthranilate:CoA ligase (AMP-forming) (EC 6.2.1.32), encoded by EGBHEG_01720.
- ATP + CoA + N-Methylanthranilate → PPi + AMP + N-Methylanthraniloyl-CoA in the cytosol. N-Methylanthranilate:CoA ligase (AMP-forming) (EC 6.2.1.32), encoded by EGBHEG_01720.

aurachin A, B, C and D biosynthesis
- ATP + CoA + Anthranilate → PPi + AMP + Anthranilyl-CoA in the cytosol. Anthranilate:CoA ligase (AMP-forming) (EC 6.2.1.32), encoded by EGBHEG_01720.
- ATP + CoA + N-Methylanthranilate → PPi + AMP + N-Methylanthraniloyl-CoA in the cytosol. N-Methylanthranilate:CoA ligase (AMP-forming) (EC 6.2.1.32), encoded by EGBHEG_01720.

acridone alkaloid biosynthesis
- NH3 + Chorismate → H2O + H+ + Pyruvate + Anthranilate in the cytosol. chorismate pyruvate-lyase (amino-accepting; anthranilate-forming) (EC 4.1.3.27), encoded by (EGBHEG_10810 or EGBHEG_22295) and (EGBHEG_10815 or EGBHEG_22290).
- L-Glutamine + Chorismate → H+ + Pyruvate + L-Glutamate + Anthranilate in the cytosol. Chorismate pyruvate-lyase (amino-accepting) (EC 4.1.3.27), encoded by (EGBHEG_10810 or EGBHEG_22295) and (EGBHEG_10815 or EGBHEG_22290).

glycerol degradation II
- NAD + Glycerol ⇌ H+ + NADH + Glycerone in the cytosol. glycerol:NAD+ 2-oxidoreductase (EC 1.1.1.6), encoded by EGBHEG_04990.
- ATP + Glycerone → H+ + ADP + Glycerone-phosphate in the cytosol. ATP:glycerone phosphotransferase (EC 2.7.1.29), no gene assigned.

glycerol degradation V
- NAD + Glycerol ⇌ H+ + NADH + Glycerone in the cytosol. glycerol:NAD+ 2-oxidoreductase (EC 1.1.1.6), encoded by EGBHEG_04990.
- Phosphoenolpyruvate + Glycerone → Pyruvate + Glycerone-phosphate in the cytosol. Phosphoenolpyruvate:glycerone phosphotransferase (EC 2.7.1.121), encoded by EGBHEG_01945 and EGBHEG_01950.

prenylated FMNH2 biosynthesis
- ATP + Choline → H+ + ADP + Phosphocholine in the cytosol. ATP:choline phosphotransferase (EC 2.7.1.32), encoded by EGBHEG_07590.

phosphatidylcholine resynthesis via glycerophosphocholine
- H2O + Glycerophosphocholine → H+ + Glycerol-3-phosphate + Choline in the cytosol. sn-Glycero-3-phosphocholine glycerophosphohydrolase (EC 3.1.4.2), encoded by EGBHEG_07530 or EGBHEG_09610 or EGBHEG_16990.
- H2O + Glycerophosphoethanolamine → H+ + Glycerol-3-phosphate + Aminoethanol in the cytosol. sn-Glycero-3-phosphoethanolamine glycerophosphohydrolase (EC 3.1.4.2), encoded by EGBHEG_07530 or EGBHEG_09610 or EGBHEG_16990.

phospholipid remodeling (phosphatidylethanolamine, yeast)
- H2O + Glycerophosphocholine → H+ + Glycerol-3-phosphate + Choline in the cytosol. sn-Glycero-3-phosphocholine glycerophosphohydrolase (EC 3.1.4.2), encoded by EGBHEG_07530 or EGBHEG_09610 or EGBHEG_16990.
- H2O + Glycerophosphoethanolamine → H+ + Glycerol-3-phosphate + Aminoethanol in the cytosol. sn-Glycero-3-phosphoethanolamine glycerophosphohydrolase (EC 3.1.4.2), encoded by EGBHEG_07530 or EGBHEG_09610 or EGBHEG_16990.

PRPP biosynthesis
- ATP + ribose-5-phosphate → H+ + AMP + PRPP in the cytosol. ATP:D-ribose-5-phosphate diphosphotransferase (EC 2.7.6.1), encoded by EGBHEG_22740.
- ATP + alpha-D-Ribose 5-phosphate → H+ + AMP + PRPP in the cytosol. ATP:D-ribose-5-phosphate diphosphotransferase (EC 2.7.6.1), encoded by EGBHEG_22740.

ribose phosphorylation
- ATP + D-Ribose → H+ + ADP + ribose-5-phosphate in the cytosol. ATP:D-ribose 5-phosphotransferase (EC 2.7.1.15), encoded by EGBHEG_11035 or EGBHEG_16235.
- ATP + Thyminose → H+ + ADP + deoxyribose-5-phosphate in the cytosol. Deoxyribokinase (EC 2.7.1.15), encoded by EGBHEG_11035 or EGBHEG_16235.

D-galactonate degradation
- 2-Dehydro-3-deoxy-D-galactonate 6-phosphate ⇌ Pyruvate + Glyceraldehyde3-phosphate in the cytosol. 2-dehydro-3-deoxy-D-galactonate-6-phosphate D-glyceraldehyde-3-phosphate-lyase (pyruvate-forming) (EC 4.1.2.55, 4.1.2.14), encoded by EGBHEG_02245.
- D-Galactonate → H2O + 2-Dehydro-3-deoxy-D-galactonate in the cytosol. D-Galactonate hydro-lyase (EC 4.2.1.140, 4.2.1.6), encoded by EGBHEG_06890 or EGBHEG_07815.

L-glucose degradation
- 2-Dehydro-3-deoxy-D-galactonate 6-phosphate ⇌ Pyruvate + Glyceraldehyde3-phosphate in the cytosol. 2-dehydro-3-deoxy-D-galactonate-6-phosphate D-glyceraldehyde-3-phosphate-lyase (pyruvate-forming) (EC 4.1.2.55, 4.1.2.14), encoded by EGBHEG_02245.

2-deoxy-D-ribose degradation I
- deoxyribose-5-phosphate ⇌ Acetaldehyde + Glyceraldehyde3-phosphate in the cytosol. 2-deoxy-D-ribose-5-phosphate acetaldehyde-lyase (D-glyceraldehyde-3-phosphate-forming) (EC 4.1.2.4), encoded by EGBHEG_10695 or EGBHEG_16125 or EGBHEG_16220.

D-tagatose degradation
- D-Tagatose 1,6-biphosphate ⇌ Glycerone-phosphate + Glyceraldehyde3-phosphate in the cytosol. D-tagatose 1,6-bisphosphate D-glyceraldehyde-3-phosphate-lyase (glycerone-phosphate-forming) (EC 4.1.2.40), encoded by EGBHEG_00765 or EGBHEG_04745 or EGBHEG_04750.

pyrimidine ribonucleosides salvage III
- H2O + Uridine ⇌ Uracil + D-Ribose in the cytosol. Uridine ribohydrolase (EC 3.2.2.3), encoded by EGBHEG_17270.
- H2O + Uridine ⇌ Uracil + beta-D-Ribofuranose in the cytosol. Uridine ribohydrolase (EC 3.2.2.3), encoded by EGBHEG_17270.

nitric oxide biosynthesis II (mammals)
- ATP + L-Aspartate + Citrulline → PPi + 2 H+ + AMP + L-Argininosuccinate in the cytosol. L-Citrulline:L-aspartate ligase (AMP-forming) (EC 6.3.4.5), encoded by EGBHEG_08785.
- L-Argininosuccinate ⇌ Fumarate + L-Arginine in the cytosol. 2-(Nomega-L-arginino)succinate arginine-lyase (fumarate-forming) (EC 4.3.2.1), encoded by EGBHEG_08780.

canavanine biosynthesis
- ATP + L-Aspartate + Citrulline → PPi + 2 H+ + AMP + L-Argininosuccinate in the cytosol. L-Citrulline:L-aspartate ligase (AMP-forming) (EC 6.3.4.5), encoded by EGBHEG_08785.
- L-Argininosuccinate ⇌ Fumarate + L-Arginine in the cytosol. 2-(Nomega-L-arginino)succinate arginine-lyase (fumarate-forming) (EC 4.3.2.1), encoded by EGBHEG_08780.

L-histidine degradation IV
- 2-Oxoglutarate + L-Histidine ⇌ L-Glutamate + Imidazole pyruvate in the cytosol. L-histidine:2-oxoglutarate aminotransferase (EC 2.6.1.38), encoded by EGBHEG_00300 or EGBHEG_20285.

imidazole-lactate degradation
- 2-Oxoglutarate + L-Histidine ⇌ L-Glutamate + Imidazole pyruvate in the cytosol. L-histidine:2-oxoglutarate aminotransferase (EC 2.6.1.38), encoded by EGBHEG_00300 or EGBHEG_20285.

cannabinoid biosynthesis
- ATP + CoA + Butyrate → PPi + H+ + AMP + Butyryl-CoA in the cytosol. Butanoate:CoA ligase (AMP-forming) (EC 6.2.1.3), encoded by EGBHEG_01720.

AC-BUT-COATRANS
- Acetate + Butyryl-CoA ⇌ Acetyl-CoA + Butyrate in the cytosol. Butanoyl-CoA:acetate CoA-transferase (EC 2.8.3.1, 2.8.3.8), encoded by EGBHEG_04455 and (EGBHEG_04460 or EGBHEG_14885 or EGBHEG_15225).

formaldehyde oxidation VII (THF pathway)
- NADP + 5-10-Methylenetetrahydrofolate ⇌ NADPH + 5-10-Methenyltetrahydrofolate in the cytosol. 5,10-methylenetetrahydrofolate:NADP+ oxidoreductase (EC 1.5.1.5), encoded by EGBHEG_22050.
- H2O + 5-10-Methenyltetrahydrofolate ⇌ H+ + 10-Formyltetrahydrofolate in the cytosol. 5,10-Methenyltetrahydrofolate 5-hydrolase(decyclizing) (EC 3.5.4.9), encoded by EGBHEG_22050.

aldoxime degradation
- H2O + Nicotinamide → NH3 + Niacin in the cytosol. Nicotinamide amidohydrolase (EC 3.5.1.19), encoded by EGBHEG_01880.

4-hydroxybenzoate biosynthesis IV (plants)
- H2O + NAD + p-Hydroxybenzaldehyde ⇌ 2 H+ + NADH + 4-Hydroxybenzoate in the cytosol. 4-hydroxybenzaldehyde:NAD+ oxidoreductase (EC 1.2.1.64), encoded by EGBHEG_04120 or EGBHEG_26430 or EGBHEG_26450.
- H2O + NAD + 3-Hydroxybenzaldehyde ⇌ 2 H+ + NADH + 3-Hydroxybenzoate in the cytosol. 3-hydroxybenzaldehyde:NAD+ oxidoreductase (EC 1.2.1.64), encoded by EGBHEG_04120 or EGBHEG_26430 or EGBHEG_26450.

phenol degradation II (anaerobic)
- ATP + CoA + 4-Hydroxybenzoate → PPi + AMP + 4-Hydroxybenzoyl-CoA in the cytosol. 4-Hydroxybenzoate:CoA ligase (AMP-forming) (EC 6.2.1.27), encoded by EGBHEG_01720.

CMP-2-keto-3-deoxy-D-glycero-D-galacto-nononate biosynthesis
- ATP + D-Mannose → H+ + ADP + D-mannose-6-phosphate in the cytosol. ATP:D-mannose 6-phosphotransferase (EC 2.7.1.7), encoded by EGBHEG_06615.

mevalonate degradation
- HMG-CoA → Acetyl-CoA + Acetoacetate in the cytosol. (S)-3-hydroxy-3-methylglutaryl-CoA acetoacetate-lyase (acetyl-CoA-forming) (EC 4.1.3.4), no gene assigned.
- 3-Hydroxy-3-(4-methylpent-3-en-1-yl)glutaryl-CoA ⇌ Acetate + 7-Methyl-3-oxo-6-octenoyl-CoA in the cytosol. 3-hydroxy-3-(4-methylpent-3-en-1-yl)glutaryl-CoA acetate-lyase (7-methyl-3-oxooct-6-enoyl-CoA-forming) (EC 4.1.3.4), no gene assigned.

UDP-alpha-D-galacturonate biosynthesis I (from UDP-D-glucuronate)
- UDPglucuronate ⇌ UDPgalacturonate in the cytosol. UDPglucuronate 4-epimerase (EC 5.1.3.6), encoded by EGBHEG_19010.

L-ascorbate biosynthesis V (euglena, D-galacturonate pathway)
- UDPglucuronate ⇌ UDPgalacturonate in the cytosol. UDPglucuronate 4-epimerase (EC 5.1.3.6), encoded by EGBHEG_19010.

L-citrulline degradation
- Carbamoylphosphate + Ornithine → Phosphate + H+ + Citrulline in the cytosol. Carbamoyl-phosphate:L-ornithine carbamoyltransferase (EC 2.1.3.3), encoded by EGBHEG_03405 or EGBHEG_08755.

S-methyl-5'-thioadenosine degradation IV
- H2O + 5-Methylthioadenosine ⇌ Adenine + 5-Methylthio-D-ribose in the cytosol. Methylthioadenosine methylthioribohydrolase (EC 3.2.2.9, 3.2.2.16), encoded by EGBHEG_05895.

S-methyl-5'-thioadenosine degradation I
- H2O + 5-Methylthioadenosine ⇌ Adenine + 5-Methylthio-D-ribose in the cytosol. Methylthioadenosine methylthioribohydrolase (EC 3.2.2.9, 3.2.2.16), encoded by EGBHEG_05895.

S-methyl-5'-thioadenosine degradation II
- Phosphate + 5-Methylthioadenosine ⇌ Adenine + methylthioribose-1-phosphate in the cytosol. S-methyl-5'-thioadenosine:phosphate S-methyl-5-thio-alpha-D-ribosyl-transferase (EC 2.4.2.28), encoded by EGBHEG_19285.
- Phosphate + 5'-Deoxyadenosine → Adenine + 5-Deoxyribose-1-phosphate in the cytosol. 5-deoxyadenosine phosphorylase (EC 2.4.2.28), encoded by EGBHEG_19285.